2702.468 (emmamglass/bacterialvaginosis_interactions): Reactions with no subsystem
Organism: Gardnerella vaginalis
92 reactions and 40 genes.
Identifiers like nap:C3L23_05350 are KEGG genes, often of other species, which seem to stand in for this genome's matching genes.

1. Pled, EC 2.7.7.65
   2 GTP ⇌ 2 PPi + cdiGMP + 2 H+  (cytosol)
   Genes: nap:C3L23_05350 or pcay:FRD00_28285 or gba:J421_2715 or mbu:Mbur_1899 or nam:NAMH_1049 or scl:sce8626

2. ATP:adenylylsulfate 3'-phosphotransferase, EC 2.7.1.25
   Adenylylselenate + ATP ⇌ 3'-Phosphoadenylylselenate + ADP + H+  (cytosol)
   Genes: abq:ABAZ39_06030 or rpe:RPE_1761 or rpd:RPD_1153 or pmob:HG718_01310 or gak:X907_0578

3. rxn11637
   NADPH + 3'-Phosphoadenylylselenate ⇌ NADP + Adenosine 3-5-bisphosphate + H+ + Selenite  (cytosol)

4. 3'(2'),5'-BISPHOSPHATE-NUCLEOTIDASE-RXN, EC 3.1.3.7
   Adenosine 3-5-bisphosphate + H2O → Phosphate + AMP  (cytosol)
   Genes: gva:HMPREF0424_0442 or kst:KSMBR1_2007 or dal:Dalk_2742

5. Hydrogen selenide:NADP+ oxidoreductase, EC 1.8.1.2
   3 H2O + 3 NADPH + Selenide ⇌ 3 NADP + 10 H+ + Selenite  (cytosol)

6. Hydrogen-sulfide:ferredoxin oxidoreductase, EC 1.8.7.1
   3 H2O + Selenide + 6 Oxidizedferredoxin ⇌ 7 H+ + Selenite + 6 Reducedferredoxin  (cytosol)

7. Atp:L-Selenomethione S-Adenosyltransferase, EC 2.5.1.6
   Selenomethionine + H2O + ATP ⇌ Se-Adenosylselenomethionine + Phosphate + PPi + H+  (cytosol)
   Genes: gva:HMPREF0424_0913

8. ATP:N-acetyl-D-glucosamine 1-phosphotransferase, EC 2.7.1.162
   N-Acetyl-beta-D-glucosamine + ATP ⇌ 2-acetamido-2-deoxy-1-O-phosphonato-alpha-D-glucopyranose + ADP + H+  (cytosol)
   Genes: mro:MROS_1678

9. Glucose 6-Phosphate Dehydrogenase (G6P-A), EC 1.1.1.49
   6-O-phosphonato-alpha-D-glucopyranose + NADP ⇌ NADPH + H+ + 6-phospho-D-glucono-1-5-lactone  (cytosol)
   Genes: gva:HMPREF0424_0185

10. Monocarboxylic acid amide amidohydrolase, EC 3.5.1.4
   Monocarboxylic acid amide + H2O ⇌ Carboxylic acid + NH3  (cytosol)
   Genes: lagg:B0E33_10030 or vei:Veis_0353

11. Alpha-Amylase, Amy3, Putative / 1,4-Alpha-D-Glucan Glucanohydrolase, Putative, EC 3.2.1.1
   Starch ⇌ Dextrin  (cytosol)
   Genes: gva:HMPREF0424_1294 or gva:HMPREF0424_0609

12. CTP:tRNA cytidylyltransferase, EC 2.7.7.72
   tRNA with a 3' cytidine + CTP ⇌ tRNA with a 3' CC + PPi + H+  (cytosol)
   Genes: chu:CHU_2535

13. ATP:tRNA adenylyltransferase, EC 2.7.7.72
   tRNA with a 3' CC + ATP ⇌ tRNA with a 3' CCA end + PPi + H+  (cytosol)
   Genes: chu:CHU_2535

14. Os03g0599800 protein, EC 5.4.99.30
   UDP-L-arabinofuranose ⇌ UDP-L-arabinose  (cytosol)
   Genes: lacy:A4V08_23345 or gva:HMPREF0424_1179

15. biotin carboxylase, EC 6.3.4.14
   Holo-[carboxylase] + ATP + H2CO3 ⇌ Carboxybiotin-carboxyl-carrier protein + ADP + Phosphate + H+  (cytosol)
   Genes: gva:HMPREF0424_1199

16. O3-Acetyl-L-serine acetate-lyase (adding hydrogen sulfide), EC 2.5.1.47, 2.5.1.49
   H2S2O3 + O-Acetyl-L-serine + trdrd ⇌ Acetate + Sulfite + H+ + L-Cysteine + trdox  (cytosol)
   Genes: pfla:Pflav_073950 or gvg:HMPREF0421_21031 or gva:HMPREF0424_0640

17. Citrate Oxaloacetate-Lyase (Forming Acetate From The Pro-S Carboxymethyl Group Of Citrate), EC 4.1.3.6
   Citrate ⇌ Acetate + Oxaloacetate  (cytosol)

18. Hydrogen Sulfide Nadp Oxidoreductase
   3 H2O + NADP + H2S ⇌ NADPH + 5 H+ + Sulfite  (cytosol)

19. Amp,Sulfite:Thioredoxin-Disulfide Oxidoreductase(Adenosine-5'-Phosphosulfate-Forming), EC 1.8.4.10
   APS + trdrd ⇌ AMP + H+ + Sulfite + trdox  (cytosol)

20. biotin synthase (ala-L producing)
   L-Cysteine + Dethiobiotin → L-Alanine + 2 H+ + BIOT  (cytosol)

21. N-Acetylmuramoyl-Ala amidohydrolase, EC 3.5.1.28
   N-Acetylmuramoyl-Ala + H2O ⇌ N-Acetyl-D-muramoate + L-Alanine  (cytosol)
   Genes: cth:Cthe_0605 or aur:HMPREF9243_1865 or lagl:BEN83_03485

22. aminopeptidase (ala-leu)
   L-ala-L-leu + H2O ⇌ L-Alanine + L-Leucine  (cytosol)

23. aminopeptidase (met-ala)
   L-met-L-ala + H2O ⇌ L-Alanine + L-Methionine  (cytosol)

24. aminopeptidase (ala-gln)
   L-ala-L-gln + H2O ⇌ L-Alanine + L-Glutamine  (cytosol)

25. Protein biosynthesis
   0.05 L-Histidine + 0.5 L-Lysine + 0.5 L-Alanine + 0.25 L-Arginine + 0.5 L-Asparagine + 0.5 L-Aspartate + 0.05 L-Cysteine + 0.25 L-Glutamine + 0.5 L-Glutamate + 0.5 Glycine + 0.5 L-Isoleucine + 0.5 L-Leucine + 0.25 L-Methionine + 0.5 L-Phenylalanine + 0.25 L-Proline + 0.5 L-Serine + 0.5 L-Threonine + 0.05 L-Tryptophan + 0.25 L-Tyrosine + 0.5 L-Valine + H2O + 20 ATP → Protein biosynthesis + 20 ADP + 20 Phosphate  (cytosol)

26. Biomass Reaction
   0.4 Protein biosynthesis + 0.15 RNA transcription + 0.05 DNA replication + 0.05 Lipid + 0.2 Cell Wall polymer + 0.2 Cofactor Pool + 20 H2O + 20 ATP → Biomass + 20 ADP + 20 Phosphate  (cytosol)

27. aminopeptidase (ala-his)
   L-ala-L-his + H2O ⇌ L-Alanine + L-Histidine  (cytosol)

28. para-aminobenzoate synthetase component II
   L-Glutamine + Chorismate → ABEE + Pyruvate + L-Glutamate + H+  (cytosol)

29. (S)-2-Acetolactate pyruvate-lyase (carboxylating), EC 2.2.1.6
   2-Hydroxyethyl-ThPP + Pyruvate ⇌ (2S)-2-hydroxy-2-methyl-3-oxobutanoate + TPP  (cytosol)
   Genes: gva:HMPREF0424_1043

30. (S)-2-Aceto-2-hydroxybutanoate pyruvate-lyase (carboxylating), EC 2.2.1.6
   2-Oxobutyrate + 2-Hydroxyethyl-ThPP ⇌ 2-Aceto-2-hydroxybutanoate + TPP  (cytosol)
   Genes: gva:HMPREF0424_1043

31. 2-Acetolactate pyruvate-lyase (carboxylating), EC 2.2.1.6
   Pyruvate + 2-Hydroxyethyl-ThPP ⇌ TPP + ALCTT  (cytosol)
   Genes: gva:HMPREF0424_1043

32. Pyruvate Oxidase (2)
   H2O + 1.5 O2 + Phosphate + Pyruvate + H+ ⇌ CO2 + 2 H2O2 + Acetylphosphate  (cytosol)

33. Cofactor Pool
   0.005 Mn2+ + 0.005 Na+ + 0.005 Ca2+ + 0.005 K+ + 0.005 BIOT + 0.005 PAN + 0.005 Pyridoxol + 0.005 Folate + 0.005 Nicotinamide + 0.005 ABEE + 0.005 Riboflavin + 0.005 Thiamin + 0.005 Co2+ + 0.005 Mg + 0.005 Fe2+ + 0.005 Cl- + 0.005 Acetyl-CoA + 0.0005 CoA + 0.0005 FAD + 0.005 NAD + 0.005 NADH + 0.005 NADP + 0.005 NADPH + 0.005 ATP + 0.005 ADP + 0.5 Phosphate + 0.005 PPi + 0.005 GTP + 0.005 GDP → Cofactor Pool  (cytosol)

34. R05617_c
   14 Farnesylfarnesylgeraniol + 37 1-4-Dihydroxy-2-naphthoate ⇌ 47 2dmmq7 + 27 CO2 + 14 PPi + 135 H+  (cytosol)
   Genes: gva:HMPREF0424_0615

35. precorrin-6Y C5,15-methyltransferase (decarboxylating), EC 2.1.1.132
   Cobalt-precorrin 6B + 2 S-Adenosyl-L-methionine ⇌ Cobalt-precorrin 8 + CO2 + 2 S-Adenosyl-homocysteine + H+  (cytosol)
   Genes: lmh:LMHCC_1455

36. Fructokinase, EC 2.7.1.1, 2.7.1.4
   ATP + D-Fructose ⇌ ADP + H+ + D-fructose-6-phosphate  (cytosol)
   Genes: gva:HMPREF0424_0462

37. Cyanoglycoside glucohydrolase, EC 3.2.1.21
   Cyanoglycoside + H2O ⇌ Cyanohydrin + D-Glucose  (cytosol)
   Genes: noa:BKM31_32915

38. B-Galactosidase, EC 3.2.1.108, 3.2.1.23
   Galactose + D-Glucose → LACT + H2O  (cytosol)
   Genes: bbf:BBB_0459 or nao:Y958_30200

39. dTDPglucose 4-epimerase, EC 5.1.3.2
   dTDPglucose ⇌ dTDP-galactose  (cytosol)
   Genes: gva:HMPREF0424_1119

40. tRNA-guanine:queuine tRNA-ribosyltransferase, EC 2.4.2.29
   Base Q + tRNA guanine ⇌ tRNA queuine + Guanine  (cytosol)
   Genes: gva:HMPREF0424_1343

41. fatty-acid--CoA ligase (n-C24:0), peroxisomal
   tetracosanoate + ATP + CoA → Lignoceroyl-CoA + PPi + AMP + H+  (cytosol)

42. fatty acid oxidation (tetradecansoyl-CoA), peroxisomal
   3 H2O + 3 NAD + 3 O2 + 3 CoA + Lignoceroyl-CoA ⇌ 3 NADH + 3 Acetyl-CoA + 3 H2O2 + 3 H+ + strcoa  (cytosol)

43. Threonine dehydrogenase
   H2 + Acetyl-CoA + Glycine → CoA + L-Threonine  (cytosol)

44. Fatty acid oxidation (double bond on odd num. carbon), peroxisomal
   6 H2O + 6 NAD + 5 O2 + 6 CoA + Tetradecenoyl-CoA ⇌ 6 NADH + 7 Acetyl-CoA + 5 H2O2 + 7 H+  (cytosol)

45. stearoyl-1-acylglycerol-3-phosphate O-acyltransferase, EC 2.3.1.51
   strcoa + 1-octadecanoyl-sn-glycerol 3-phosphate + H+ ⇌ CoA + 1,2-dioctadecanoyl-sn-glycerol 3-phosphate  (cytosol)

46. cardiolipin hydrolase (periplasm, n-C18:0)
   cardiolipin tetraoctadecanoyl + H2O ⇌ 1,2-dioctadecanoyl-sn-glycerol 3-phosphate + Phosphatidylglycerol dioctadecanoyl  (cytosol)

47. cardiolipin synthase (periplasmic, n-C18:0)
   2 Phosphatidylglycerol dioctadecanoyl ⇌ Glycerol + cardiolipin tetraoctadecanoyl  (cytosol)

48. Lipid composition
   0.005 Phosphatidylglycerophosphate ditetradecanoyl + 0.005 Phosphatidylglycerophosphate dihexadecanoyl + 0.005 Phosphatidylglycerol dioctadecanoyl + 0.005 Diglucosyl-1,2 dipalmitoylglycerol + 0.005 Diglucosyl-1,2 dimyristoylglycerol + 0.005 Monoglucosyl-1,2 dipalmitoylglycerol + 0.005 Monoglucosyl-1,2 dimyristoylglycerol → Lipid  (cytosol)

49. Protoporphyrinogen oxidase, EC 1.3.3.4
   3 O2 + 6 H+ + ProtoporphyrinogenIX ⇌ 6 H2O + Protoporphyrin  (cytosol)

50. protoporphyrinogen oxidase anaerobic
   ProtoporphyrinogenIX ⇌ 6 H+ + Protoporphyrin  (cytosol)

51. Peptidoglycan synthesis
   Undecaprenyl-diphospho-N-acetylmuramoyl-(N-acetylglucosamine)-L-alanyl-gamma-D-glutamyl-L-lysyl-D-alanyl-D-alanine + Undecaprenyl-diphospho-N-acetylmuramoyl--N-acetylglucosamine-L-ala-D-glu-meso-2-6-diaminopimeloyl-D-ala-D-ala + 4 ATP + H2O → generic peptidoglycan (mass) + Bactoprenyl diphosphate + 0.5 D-Alanine + 4 ADP + 4 Phosphate  (cytosol)

52. UDP-N-acetylmuramoyl-L-alanyl-D-gamma-glutamyl-meso-2,6-diaminopimelate-D-alanine L,D-carboxypeptidase
   UDP-N-acetylmuramoyl-L-alanyl-D-gamma-glutamyl-meso-2,6-diaminopimelate-D-alanine + H2O ⇌ D-Alanine + UDP-N-acetylmuramoyl-L-alanyl-D-gamma-glutamyl-meso-2-6-diaminopimelate  (cytosol)

53. undecaprenyl-diphosphate synthase
   (E,E,E,E,E,E,E,Z,Z) Decaprenyl diphosphate + Isopentenyldiphosphate ⇌ PPi + H+ + Bactoprenyl diphosphate  (cytosol)

54. Gram positive cell wall biosynthesis
   0.05 Teichoic acid + 1.5 generic peptidoglycan (mass) → Cell Wall polymer  (cytosol)

55. DNA replication
   TTP + dATP + 0.5 dCTP + 0.5 dGTP + 4 ATP + H2O → DNA replication + 4 ADP + 4 Phosphate + PPi  (cytosol)

56. Ornithine Ketoacid Aminotransferase, EC 2.6.1.13
   Glyoxalate + Ornithine ⇌ Glycine + L-Glutamate5-semialdehyde  (cytosol)

57. CDP-Diacylglycerol pyrophostatase (n-C16:0), EC 3.6.1.26
   CDP-1,2-dihexadecanoylglycerol + H2O ⇌ 1,2-dihexadecanoyl-sn-glycerol 3-phosphate + CMP + H+  (cytosol)

58. palmitoyl-1-acylglycerol-3-phosphate O-acyltransferase, EC 2.3.1.51
   Palmitoyl-CoA + 1-hexadecanoyl-sn-glycerol 3-phosphate ⇌ CoA + 1,2-dihexadecanoyl-sn-glycerol 3-phosphate  (cytosol)

59. diacylglycerol kinase (n-C16:0), EC 2.7.1.107
   ATP + 1,2-Diacyl-sn-glycerol dihexadecanoyl ⇌ ADP + 1,2-dihexadecanoyl-sn-glycerol 3-phosphate  (cytosol)

60. myristoyl-glycerol-3-phosphate O-acyltransferase, EC 2.3.1.15
   Myristoyl-CoA + Glycerol-3-phosphate ⇌ 1-tetradecanoyl-sn-glycerol 3-phosphate + CoA  (cytosol)

61. 1-tetradecanoyl-sn-glycerol 3-phosphate O-acyltransferase (n-C14:0), EC 2.3.1.51
   1-tetradecanoyl-sn-glycerol 3-phosphate + H+ + Myristoyl-ACP ⇌ 1,2-ditetradecanoyl-sn-glycerol 3-phosphate + ACP  (cytosol)

62. acyl-[acyl-carrier-protein] synthetase  (n-C8:0), EC 6.2.1.20, 6.2.1.47
   octanoate + ATP + ACP ⇌ PPi + AMP + H+ + Octanoyl-ACP  (cytosol)

63. CDP-Diacylglycerol pyrophostatase (n-C14:0), EC 3.6.1.26
   CDP-1,2-ditetradecanoylglycerol + H2O ⇌ CMP + H+ + 1,2-ditetradecanoyl-sn-glycerol 3-phosphate  (cytosol)

64. diacylglycerol kinase (n-C14:0), EC 2.7.1.107
   1,2-Diacyl-sn-glycerol ditetradecanoyl + ATP ⇌ ADP + 1,2-ditetradecanoyl-sn-glycerol 3-phosphate  (cytosol)

65. AcylCarrierProteinSynthase
   H2O + CoA → Adenosine 3-5-bisphosphate + 2 H+ + Phosphopantetheine  (cytosol)

66. Aldehyde Dehydrogenase [Nad(P)+], EC 1.2.1.5
   octanoate + NADPH → alpha-Tolualdehyde + H2O + NADP + 6 H+  (cytosol)

67. Glycerol-3-Phosphate: Acyl-Coa Acyltransferase (16:0), EC 2.3.1.15
   H+ + Glycerol-3-phosphate + Palmitoyl-CoA ⇌ 1-hexadecanoyl-sn-glycerol 3-phosphate + CoA  (cytosol)

68. Decaprenyl diphosphate synthase
   7 Isopentenyldiphosphate + Farnesyldiphosphate ⇌ (E,E,E,E,E,E,E,Z,Z) Decaprenyl diphosphate + 7 PPi + 7 H+  (cytosol)

69. Myristicoyl-CoA desaturase (n-C14:0CoA -> n-C14:1CoA)
   NADPH + O2 + 2 H+ + Myristoyl-CoA ⇌ Tetradecenoyl-CoA + 2 H2O + NADP  (cytosol)

70. Phosphatidylglycerol synthase (n-C16:0), EC 2.7.8.5
   Glycerol-3-phosphate + CDP-1,2-dihexadecanoylglycerol ⇌ Phosphatidylglycerophosphate dihexadecanoyl + CMP  (cytosol)

71. CTP:D-fructose-6-phosphate 1-phosphotransferase, EC 2.7.1.11
   CTP + 6-O-phosphonato-beta-D-fructofuranose ⇌ 1,6-di-O-phosphonato-beta-D-fructofuranose + H+ + CDP  (cytosol)

72. Teichoic acid biosynthesis
   N-Acetyl-beta-D-mannosaminyl-1,4-N-acetyl-D- glucosaminyldiphosphoundecaprenol + CDPglycerol → Teichoic acid + CMP  (cytosol)

73. aminopeptidase (pro-gly), EC 3.4.11.2
   L-Prolinylglycine + H2O → Glycine + 2 H+ + L-Proline  (cytosol)

74. RNA transcription
   0.5 CTP + 0.5 UTP + 2 ATP + 0.5 GTP + H2O → RNA transcription + 2 ADP + 2 Phosphate + PPi  (cytosol)

75. Nicotinate Nucleotide Pyrophosphate Phosphoribosyltransferase Carboxylating
   3 Quinolinate + H+ + 5 PRPP → 6 PPi + 13 CO + 3 Nicotinate ribonucleotide  (cytosol)

76. 5',5'''-P-1,P-4-tetraphosphate phosphorylase
   ADP + GTP + H+ ⇌ H2O + Phosphate + AppppA  (cytosol)

77. palmitoyl-UDP-glucosyltransferase (monoglucosyl)
   1,2-Diacyl-sn-glycerol dihexadecanoyl + UDP-glucose ⇌ UDP + Monoglucosyl-1,2 dipalmitoylglycerol  (cytosol)

78. palmitoyl-UDP-glucosyltransferase (diglucosyl)
   Monoglucosyl-1,2 dipalmitoylglycerol + UDP-glucose ⇌ Diglucosyl-1,2 dipalmitoylglycerol + UDP  (cytosol)

79. (E)-Octaprenyl-Diphosphate:Isopentenyl-Diphosphate Octaprenyltranstransferase, EC 2.5.1.-, 2.5.1.84, 2.5.1.85
   Isopentenyldiphosphate + Farnesylfarnesylgeraniol → Solanesyl diphosphate + PPi + H+  (cytosol)

80. OPPSYN-RXN, EC 2.5.1.-
   Solanesyl diphosphate + Isopentenyldiphosphate → PPi + H+ + (2E,6E,10E,14E,18E,22E,26E,30E,34E)-3,7,11,15,19,23,27,31,35,39-decamethyltetraconta-2,6,10,14,18,22,26,30,34,38-decaen-1-yl diphosphate  (cytosol)

81. undecaprenyl-diphosphate synthase
   (2E,6E,10E,14E,18E,22E,26E,30E,34E)-3,7,11,15,19,23,27,31,35,39-decamethyltetraconta-2,6,10,14,18,22,26,30,34,38-decaen-1-yl diphosphate + Isopentenyldiphosphate → PPi + H+ + Bactoprenyl diphosphate  (cytosol)

82. rxn11511, EC 3.5.-.-
   H2O + Fructoselysine 6-phosphate ⇌ L-Lysine + D-glucose-6-phosphate  (cytosol)

83. myristoyl-UDP-glucosyltransferase (monoglucosyl)
   UDP-glucose + 1,2-Diacyl-sn-glycerol ditetradecanoyl ⇌ UDP + Monoglucosyl-1,2 dimyristoylglycerol  (cytosol)

84. myristoyl-UDP-glucosyltransferase (diglucosyl)
   Monoglucosyl-1,2 dimyristoylglycerol + UDP-glucose ⇌ Diglucosyl-1,2 dimyristoylglycerol + UDP  (cytosol)

85. UTP:Sedoheptulose 7-phosphate 1-phosphotransferase, EC 2.7.1.11
   UTP + Sedoheptulose7-phosphate ⇌ UDP + H+ + Sedoheptulose 1,7-bisphosphate  (cytosol)

86. rxn41598_c, EC 1.18.6.2
   40 H2O + 40 ATP + N2 + 12 Reduced-ferredoxins ⇌ 40 ADP + 40 Phosphate + 2 NH3 + 26 H+ + 3 H2 + 12 Oxidized-ferredoxins  (cytosol)

87. nitrogenase
   N2 + 32 H2O + 32 ATP + 8 ferredoxin (reduced) 2[4Fe-4S] ⇌ 32 ADP + 32 Phosphate + 2 NH3 + 22 H+ + H2 + 8 ferredoxin (oxidized) 2[4Fe-4S]  (cytosol)

88. indolepyruvate ferredoxin oxidoreductase (phenylpyvurate)
   2 ferredoxin (oxidized) 2[4Fe-4S] + CoA + Phenylpyruvate ⇌ 2 ferredoxin (reduced) 2[4Fe-4S] + CO2 + H+ + Phenylacetyl-CoA  (cytosol)

89. UDP-N-acetylmuramate:L-alanyl-gamma-D-glutamyl-meso-diaminopimelate-D-alanine ligase
   ATP + UDP-MurNAc + L-alanine-D-glutamate-meso-2,6-diaminoheptanedioate-D-alanine ⇌ ADP + Phosphate + H+ + UDP-N-acetylmuramoyl-L-alanyl-D-gamma-glutamyl-meso-2,6-diaminopimelate-D-alanine  (cytosol)

90. Sodium Pump, EC 3.6.3.9, 7.2.2.l
   H2O [extracellular] + ATP [cytosol] + 2 K+ [extracellular] + 3 Na+ [extracellular] ⇌ ADP [cytosol] + Phosphate [cytosol] + H+ [cytosol] + 2 K+ [cytosol] + 3 Na+ [cytosol]

91. Phosphatidylglycerol synthase (n-C14:0), EC 2.7.8.5
   Glycerol-3-phosphate + CDP-1,2-ditetradecanoylglycerol ⇌ CMP + Phosphatidylglycerophosphate ditetradecanoyl  (cytosol)

92. rxn40643_c, EC 1.14.14.47
   4 O2 + 2 L-Arginine + 4 H+ + 3 Reduced-flavodoxins ⇌ 4 H2O + 2 Citrulline + 2 NO + 3 Oxidized-flavodoxins  (cytosol)

Genes: nap:C3L23_05350, pcay:FRD00_28285, gba:J421_2715, mbu:Mbur_1899, nam:NAMH_1049, scl:sce8626, abq:ABAZ39_06030, rpe:RPE_1761, rpd:RPD_1153, pmob:HG718_01310, gak:X907_0578, gva:HMPREF0424_0913, mro:MROS_1678, gva:HMPREF0424_0185, lagg:B0E33_10030, vei:Veis_0353, gva:HMPREF0424_1294, gva:HMPREF0424_0609, gva:HMPREF0424_0442, kst:KSMBR1_2007, dal:Dalk_2742, bbf:BBB_0459, nao:Y958_30200, chu:CHU_2535, lacy:A4V08_23345, gva:HMPREF0424_1179, gva:HMPREF0424_1199, pfla:Pflav_073950, gvg:HMPREF0421_21031, gva:HMPREF0424_0640, gva:HMPREF0424_0615, cth:Cthe_0605, aur:HMPREF9243_1865, lagl:BEN83_03485, lmh:LMHCC_1455, gva:HMPREF0424_0462, noa:BKM31_32915, gva:HMPREF0424_1119, gva:HMPREF0424_1043, gva:HMPREF0424_1343